Path2Models BMID000000140366: Biosynthesis of type II polyketide products
Organism: Shewanella amazonensis (strain ATCC BAA-1098 / SB2B)
1 reaction and 2 genes.
The model assigns no subsystems; reactions are grouped by the KEGG pathway of their KEGG reaction, so a group may be only a fragment of its pathway. Arrows are two-way because the pipeline did not curate directions.

reaction | equation | compartment | EC | gene rule | PMID
FMNH2:NAD+ oxidoreductase | 2 H(+) + NADH(2-) + flavin mononucleotide <-> FMNH2 + NAD(+) | intracellular | 1.5.1.-, 1.5.1.29, 1.5.1.39, 1.5.1.41, 1.5.1.42 | Sama_0425 or MetaCyc_GH0T_1787_MONOMER | -